Methionine Salvage in Homo sapiens
Subsystem of Homo sapiens (carrascomj/notebooks), a genome-scale metabolic model of Homo sapiens. It holds 5 reactions and 3 genes.

1. 5-methylthioribose-1-phosphate isomerase, EC 5.3.1.23
   5-Methylthio-5-deoxy-D-ribose 1-phosphate <-> 5-Methylthio-5-deoxy-D-ribulose 1-phosphate  (cytosol)

2. 5-Methylthio-5-deoxy-D-ribulose 1-phosphate dehydratase, EC 4.2.1.109
   5-Methylthio-5-deoxy-D-ribulose 1-phosphate -> 2,3-diketo-5-methylthio-1-phosphopentane + H2O  (cytosol)

3. Enolase-phosphatase E1, EC 3.1.3.77
   2,3-diketo-5-methylthio-1-phosphopentane + H2O -> 1,2-Dihydroxy-5-(methylthio)pent-1-en-3-one + Phosphate  (cytosol)
   Genes: ENOPH1

4. 1;2-dihydroxy-3-keto-5-methylthiopentene dioxygenase, EC 1.13.11.54
   1,2-Dihydroxy-5-(methylthio)pent-1-en-3-one + O2 -> 2-keto-4-methylthiobutyrate + Formate + 2 H+  (cytosol)
   Genes: ADI1

5. 2-keto-4-methylthiobutyrate transamination, EC 2.6.1.5, 2.6.1.57
   2-keto-4-methylthiobutyrate + L-Glutamate -> 2-Oxoglutarate + L-Methionine  (cytosol)
   Genes: TAT [Tat_AT1]

Genes: TAT, ADI1, ENOPH1